Organism: Saccharomyces cerevisiae
Category: Metabolic

Summary
The biosynthesis of cardiolipin (CL) begins in the endoplasmic reticulum. Glycerone phosphate interacts with an NADPH resulting in the release of NADP and glycerol 3-phosphate. Glycerol 3-phosphate reacts with glycerol-3-phosphate O-acyltransferase resulting in the release of 1-acyl-sn-glycerol 3-phosphate (lysophosphatidic acid or LysoPA). The resulting compound reacts with an acyl-CoA via lysophosphatidate acyltransferase, resulting in the release of a phosphatidic acid (PA or 1,2-diacyl-sn-glycerol 3-phosphate). Phosphatidic acid is transported to the mitochondrial outer membrane. Once in, it gets transported into the mitochondrial inner membrane. The phosphatidic acid reacts with cytidine triphosphate through a phosphatidate cytidyltransferase resulting in the release of a CDP-diacylglycerol (CDP-DG). The resulting compound reacts with a glycerol 3-phosphate through a CDP-diacylglycerol-glycerol-3-phosphate 3-phosphatidyltransferase resulting in the release of cytidine monophosphate and phosphatidylglycerophosphate (PGP). PGP reacts with phosphatidylglycerophosphatase GEP4 resulting in the release of phosphatidylglycerol (PG). PG reacts with a CDP-DG through a cardiolipin synthase resulting in the release of CL and cytidine monophosphate. Cardiolipin remodelling begins with the removal of an acyl chain to form 1-monolysocardiolipin (1-MLCL) via the lipase Cld1p. This is followed by the enzyme Taz1p transferring an acyl chain from a phospholipid (e.g. phosphatidylcholine) to reform cardiolipin.

Reactions
1. Hydrogen Ion + Glycerone phosphate + NADPH => NADP + Glycerol 3-phosphate
2. (2E)-Hexadecenoyl-CoA + Glycerol 3-phosphate => Coenzyme A + 1-palmitoylglycerol 3-phosphate; enzyme: Glycerol-3-phosphate O-acyltransferase (GPT2, SCT1)
3. Palmityl-CoA + 1-palmitoylglycerol 3-phosphate => Coenzyme A + PA(14:1(11Z)/16:1(9Z)); enzyme: oleoyl-CoA: lysophosphatidate acyltransferase (LOA1, ALE1, TGL4, SLC1, TGL5)
4. Transport: PA(14:1(11Z)/16:1(9Z)) [Mitochondrial Outer Membrane] => PA(14:1(11Z)/16:1(9Z)) [Inner Membrane]; transporter: Ups1/Mdm35p heterodimer (UPS1, MDM35)
5. Transport: PA(14:1(11Z)/16:1(9Z)) [Endoplasmic Reticulum] => PA(14:1(11Z)/16:1(9Z)) [Mitochondrial Outer Membrane]; transporter: ERMES COMPLEX (MMM1, MDM12, MDM10, MDM34)
6. Cytidine triphosphate + Hydrogen Ion + PA(14:1(11Z)/16:1(9Z)) => CDP-DG(14:1(11Z)/16:1(9Z)) + Pyrophosphate; enzyme: Phosphatidate cytidylyltransferase (CDS1, TAM41); EC 2.7.7.41
7. CDP-DG(14:1(11Z)/16:1(9Z)) + Glycerol 3-phosphate => Cytidine monophosphate + Hydrogen Ion + PGP(14:1(11Z)/16:1(9Z)); enzyme: CDP-diacylglycerol--glycerol-3-phosphate 3-phosphatidyltransferase (PGS1); EC 2.7.8.5
8. Water + PGP(14:1(11Z)/16:1(9Z)) => PG(14:1(11Z)/16:1(9Z)) + Phosphate; enzyme: Phosphatidylglycerophosphatase GEP4, mitochondrial (GEP4); EC 3.1.3.27
9. PG(14:1(11Z)/16:1(9Z)) + CDP-DG(20:0/20:1(13Z)) => Cytidine monophosphate + CL(14:1(11Z)/16:1(9Z)/20:0/20:1(13Z)) + Hydrogen Ion; enzyme: Cardiolipin synthase (CMP-forming) (CRD1); EC 2.7.8.41
10. CL(14:1(11Z)/16:1(9Z)/20:0/20:1(13Z)) => CL(14:1(11Z)/16:1(9Z)/20:0/20:1(13Z)) (the change is not specified)
11. CL(14:1(11Z)/16:1(9Z)/20:0/20:1(13Z)) => 1-MLCL(0:0/16:0/16:0/16:0); enzyme: lipase Cldp1 (CENPK1137D_3078)
12. 1-MLCL(0:0/16:0/16:0/16:0) => 2-MLCL(16:0/16:0/16:0/0:0)
13. 2-MLCL(16:0/16:0/16:0/0:0) => 2-MLCL(16:0/16:0/16:0/0:0) (the change is not specified)
14. 2-MLCL(16:0/16:0/16:0/0:0) => CL(14:1(11Z)/16:1(9Z)/20:0/20:1(13Z)); enzyme: transacylase Taz1p (CENPK1137D_1833)

Proteins
Glycerol-3-phosphate O-acyltransferase 2 (GPT2, P36148); Glycerol-3-phosphate O-acyltransferase 1 (SCT1, P32784); acyl-CoA:lyso-phospholipid acyltransferase (ALE1, Q08548); Probable 1-acyl-sn-glycerol-3-phosphate acyltransferase (SLC1, P33333); Lipase 4 (TGL4, P36165); Lysophosphatidic acid:oleoyl-CoA acyltransferase 1 (LOA1, Q06508); Lipase 5 (TGL5, Q12043); CDP-diacylglycerol--glycerol-3-phosphate 3-phosphatidyltransferase (PGS1, P25578); Phosphatidate cytidylyltransferase, mitochondrial (TAM41, P53230); Phosphatidylglycerophosphatase GEP4, mitochondrial (GEP4, P38812); Protein UPS1, mitochondrial (UPS1, Q05776); Mitochondrial distribution and morphology protein 34 (MDM34, P53083); Phosphatidate cytidylyltransferase (CDS1, P38221); Mitochondrial distribution and morphology protein 35 (MDM35, O60200); Maintenance of mitochondrial morphology protein 1 (MMM1, P41800); Mitochondrial distribution and morphology protein 10 (MDM10, P18409); Mitochondrial distribution and morphology protein 12 (MDM12, Q92328); Cardiolipin synthase (CMP-forming) (CRD1, Q07560); lipase Cldp1 (CENPK1137D_3078, N1P9W4); transacylase Taz1p (CENPK1137D_1833, N1NWI7)

Metabolites
(2E)-Hexadecenoyl-CoA; 1-MLCL(0:0/16:0/16:0/16:0); 1-palmitoylglycerol 3-phosphate; 2-MLCL(16:0/16:0/16:0/0:0); CDP-DG(14:1(11Z)/16:1(9Z)); CDP-DG(20:0/20:1(13Z)); CL(14:1(11Z)/16:1(9Z)/20:0/20:1(13Z)); Coenzyme A; Cytidine monophosphate; Cytidine triphosphate; Glycerol 3-phosphate; Glycerone phosphate; Hydrogen Ion; NADP; NADPH; PA(14:1(11Z)/16:1(9Z)); PG(14:1(11Z)/16:1(9Z)); PGP(14:1(11Z)/16:1(9Z)); Palmityl-CoA; Phosphate; Pyrophosphate; Water

Pathway: Cardiolipin Biosynthesis CL(14:1(11Z)/16:1(9Z)/20:0/20:1(13Z)) (SMP0009363, PW010221)